TCA cycle I (prokaryotic) in Methanobrevibacter smithii ATCC 35061
Subsystem of Generated by homology with MetaCyc database (JunGeng/Microbiota-D3), a genome-scale metabolic model of Methanobrevibacter smithii ATCC 35061. It holds 3 reactions and 4 genes.

1. 2-ketoglutarate dehydrogenase;dihydrolipoamide dehydrogenase;2-oxoglutarate dehydrogenase
   2-oxoglutarate + CoA + NAD+ -> CO2 + NADH + succinyl-CoA  (system)
   Genes: MSM_RS03190 [WP_011954015.1]

2. succinyl-CoA synthetase (ADP-forming);succinate-CoA ligase;Succinyl-CoA ligase;succinyl-CoA ligase, EC 6.2.1.5
   ATP + CoA + succinate <-> ADP + phosphate + succinyl-CoA  (system)
   Genes: sucD [WP_004034866.1] or sucC [WP_011954177.1]

3. succinate dehydrogenase (quinone), EC 1.3.5.1
   ETR-Quinones + succinate -> ETR-Quinols + fumarate  (system)
   Genes: tfrA [WP_011954392.1]